One subsystem of SRR9275234.asm1 (Gibbons-Lab/2021_microbiome_course_data), a genome-scale metabolic model of an organism or community that the file does not name: 4 reactions and 4 genes.
The model file names no subsystems; reactions are grouped by the subsystem or pathway that their identifiers have in BiGG, VMH, KEGG or MetaCyc, so a group may be only a fragment of its pathway.

1. CT6PT
   CTP + D-Tagatose 6-phosphate => CDP + H+ + D-Tagatose 1,6-biphosphate  (cytosol)
   Genes: k141_476_12

2. Aldose 1-epimerase (galactose), EC 5.1.3.3
   Beta D-Galactose => D-Galactose  (cytosol)
   Genes: k141_216_5 or k141_391_3

3. Raffinose galactohydrolase, EC 3.2.1.22
   H2O + Raffinose => D-Galactose + Sucrose  (cytosol)
   Genes: k141_749_23

4. UT6PT
   D-Tagatose 6-phosphate + UTP => H+ + D-Tagatose 1,6-biphosphate + UDP  (cytosol)
   Genes: k141_476_12

Subsystem: Galactose metabolism